Phycisphaera-mikurensis (paromita98/RECONSTRUCTION-OF-GENOME-SCALE-METABOLIC-MODEL): 2-oxoisovalerate decarboxylation to isobutanoyl-CoA
Organism: Phycisphaera mikurensis
21 reactions and 8 genes.

1. pyruvate:NAD+ 2-oxidoreductase (CoA-acetylating) (rxn00154_c0), EC 1.8.1.4, 1.6.4.3
   Pyruvate + NAD + CoA -> CO2 + NADH + Acetyl-CoA  (cytosol)
   Genes: NC_017080_1_33250_32198 or NC_017080_1_1344294_1342921 or NC_017080_1_332591_331206 or NC_017080_1_939129_940661
   KEGG R00209; MetaNetX MNXR102425

2. glycine synthase (rxn00908_c0), EC 1.4.4.2
   NAD + Glycine + Tetrahydrofolate -> CO2 + NH3 + NADH + 5-10-Methylenetetrahydrofolate  (cytosol)
   Genes: NC_017080_1_1344294_1342921 or NC_017080_1_2510098_2511219 or NC_017080_1_332591_331206 or NC_017080_1_939129_940661
   KEGG R01221; MetaNetX MNXR100330

3. Dihydrolipoamide:NAD+ oxidoreductase (rxn01241_c0), EC 1.8.1.4, 1.6.4.3
   NAD + Dihydrolipoamide <-> H+ + NADH + Lipoamide  (cytosol)
   Genes: NC_017080_1_1344294_1342921 or NC_017080_1_332591_331206 or NC_017080_1_939129_940661
   KEGG R01698; MetaNetX MNXR100066

4. 3-methyl-2-oxobutanoate:[dihydrolipoyllysine-residue (2-methylpropanoyl)transferase] lipoyllysine 2-oxidoreductase (decarboxylating, acceptor-2-methylpropanoylating) (rxn01244_c0), EC 1.2.4.4, 1.2.4.3
   H+ + 3-Methyl-2-oxobutanoate + Lipoamide -> CO2 + S-(2-Methylpropionyl)-dihydrolipoamide  (cytosol)
   Genes: NC_017080_1_31477_30476

5. 2-methylpropanoyl-CoA:enzyme N6-(dihydrolipoyl)lysine S-(2-methylpropanoyl)transferase (rxn01925_c0), EC 2.3.1.168
   Isobutyryl-CoA + Dihydrolipoamide <-> CoA + S-(2-Methylpropionyl)-dihydrolipoamide  (cytosol)

6. rxn07431 (rxn07431_c0), EC 1.2.4.4, 1.2.4.3
   Lipoamide + 2-Methyl-1-hydroxypropyl-TPP <-> TPP + S-(2-Methylpropionyl)-dihydrolipoamide  (cytosol)
   Genes: NC_017080_1_31477_30476

7. rxn07430 (rxn07430_c0), EC 1.2.4.4, 1.2.4.3
   H+ + TPP + 3-Methyl-2-oxobutanoate -> CO2 + 2-Methyl-1-hydroxypropyl-TPP  (cytosol)
   Genes: NC_017080_1_31477_30476
   KEGG R07599; MetaNetX MNXR101693

8. rxn07432 (rxn07432_c0), EC 1.2.4.4, 1.2.4.3
   H+ + TPP + 4MOP -> CO2 + 3-Methyl-1-hydroxybutyl-TPP  (cytosol)
   Genes: NC_017080_1_31477_30476
   KEGG R07601; MetaNetX MNXR101698

9. rxn07433 (rxn07433_c0), EC 1.2.4.4, 1.2.4.3
   Lipoamide + 3-Methyl-1-hydroxybutyl-TPP <-> TPP + S-(3-Methylbutanoyl)-dihydrolipoamide-E  (cytosol)
   Genes: NC_017080_1_31477_30476

10. rxn07434 (rxn07434_c0), EC 1.2.4.4, 1.2.4.3
   H+ + TPP + 3MOP -> CO2 + 2-Methyl-1-hydroxybutyl-TPP  (cytosol)
   Genes: NC_017080_1_31477_30476
   KEGG R07603; MetaNetX MNXR101697

11. rxn07435 (rxn07435_c0), EC 1.2.4.4, 1.2.4.3
   Lipoamide + 2-Methyl-1-hydroxybutyl-TPP <-> TPP + S-(2-Methylbutanoyl)-dihydrolipoamide-E  (cytosol)
   Genes: NC_017080_1_31477_30476

12. (S)-2-methylbutanoyl-CoA:enzyme N6-(dihydrolipoyl)lysine S-(2-methylbutanoyl)transferase (rxn06335_c0), EC 2.3.1.168
   Dihydrolipoamide + 2-Methylbutyryl-CoA <-> CoA + S-(2-Methylbutanoyl)-dihydrolipoamide-E  (cytosol)

13. 3-methylbutanoyl-CoA:enzyme N6-(dihydrolipoyl)lysine S-(3-methylbutanoyl)transferase (rxn06586_c0), EC 2.3.1.168
   Isovaleryl-CoA + Dihydrolipoamide <-> CoA + S-(3-Methylbutanoyl)-dihydrolipoamide-E  (cytosol)

14. 4-methyl-2-oxopentanoate:[dihydrolipoyllysine-residue (2-methylpropanoyl)transferase] lipoyllysine 2-oxidoreductase (decarboxylating, acceptor-2-methylpropanoylating) (rxn06031_c0), EC 1.2.4.4, 1.2.4.3
   H+ + 4MOP + Lipoamide -> CO2 + S-(3-Methylbutanoyl)-dihydrolipoamide-E  (cytosol)
   Genes: NC_017080_1_31477_30476

15. (S)-3-Methyl-2-oxopentanoate:[dihydrolipoyllysine-residue (2-methylpropanoyl)transferase] lipoyllysine 2-oxidoreductase (decarboxylating, acceptor-2-methylpropanoylating) (rxn06621_c0), EC 1.2.4.4, 1.2.4.3
   H+ + Lipoamide + 3MOP -> CO2 + S-(2-Methylbutanoyl)-dihydrolipoamide-E  (cytosol)
   Genes: NC_017080_1_31477_30476

16. 2-oxoadipate dehydrogenase complex (rxn01418_c0), EC 1.2.4.2
   H+ + NAD + CoA + 2-Oxoadipate -> CO2 + NADH + Glutaryl-CoA  (cytosol)
   Genes: NC_017080_1_373447_376344 or NC_017080_1_1344294_1342921 or NC_017080_1_332591_331206 or NC_017080_1_3760888_3759569 or NC_017080_1_939129_940661
   KEGG R01933; MetaNetX MNXR94818

17. branched chain alpha-keto acid dehydrogenase E2 subunit (din3) (rxn02271_c0), EC 2.3.1.168
   Dihydrolipoamide + 2-Methylbutyryl-CoA <-> CoA + S-(2-Methylbutanoyl)-dihydrolipoamide  (cytosol)

18. branched chain alpha-keto acid dehydrogenase E2 subunit (din3) (rxn02867_c0), EC 2.3.1.168
   Isovaleryl-CoA + Dihydrolipoamide <-> CoA + S-(3-Methylbutanoyl)-dihydrolipoamide  (cytosol)

19. dihydrolipoylprotein:NAD+ oxidoreductase (rxn06493_c0), EC 1.8.1.4, 1.6.4.3
   NAD + Dihydrolipolprotein <-> H+ + NADH + Lipoylprotein  (cytosol)
   Genes: NC_017080_1_1344294_1342921 or NC_017080_1_332591_331206 or NC_017080_1_939129_940661
   KEGG R03815; MetaNetX MNXR100069

20. 2-Oxoglutarate dehydrogenase complex (rxn08094_c0), EC 1.2.4.2
   NAD + 2-Oxoglutarate + CoA -> CO2 + NADH + Succinyl-CoA  (cytosol)
   Genes: NC_017080_1_373447_376344 or NC_017080_1_1344294_1342921 or NC_017080_1_332591_331206 or NC_017080_1_3760888_3759569 or NC_017080_1_939129_940661
   KEGG R08549; MetaNetX MNXR95655

21. enzyme N6-(dihydrolipoyl)lysine:NAD+ oxidoreductase (rxn15694_c0), EC 1.8.1.4, 1.6.4.3
   NAD + Dihydrolipoamide-E <-> H+ + NADH + Enzyme N6-(lipoyl)lysine  (cytosol)
   Genes: NC_017080_1_1344294_1342921 or NC_017080_1_332591_331206 or NC_017080_1_939129_940661